One subsystem of SRR9205699.asm1 (Gibbons-Lab/2021_microbiome_course_data), a genome-scale metabolic model of an organism or community that the file does not name: 5 reactions and 4 genes.
The model file names no subsystems; reactions are grouped by the subsystem or pathway that their identifiers have in BiGG, VMH, KEGG or MetaCyc, so a group may be only a fragment of its pathway.

1. Allantoinase, EC 3.5.2.5
   Allantoin + H2O => Allantoate + H+  (cytosol)
   Genes: k141_1_12

2. Glutamate dehydrogenase (NAD), EC 1.4.1.2, 1.4.1.3, 1.4.1.4
   L-Glutamate + H2O + NAD+ <=> 2-Oxoglutarate + 2 H+ + NADH + Ammonia  (cytosol)
   Genes: k141_24_38

3. Glycine cleavage system, cytosol, EC 1.4.4.2, 1.8.1.4, 2.1.2.10
   CO2 + 5,10-Methylenetetrahydrofolate + NADH + Ammonium => Glycine + NAD+ + 5,6,7,8-Tetrahydrofolate  (cytosol)
   Genes: k141_1_175

4. NADH:flavorubredoxin oxidoreductase, EC 1.7.1.14
   H+ + NADH + 2 Nitric oxide => H2O + Nitrous oxide + NAD+  (cytosol)
   Genes: k141_46_52

5. Ureidoglycolate hydrolase, EC 3.5.1.116, 3.5.3.19
   H2O + 2 H+ + (-)-Ureidoglycolate => CO2 + Glyoxylate + 2 Ammonium  (cytosol)

Subsystem: Nitrogen metabolism